ecModel (SysBioChalmers/EnzymeConstrained_humanModels): Blood group biosynthesis
Organism: Homo sapiens
57 reactions and 15 genes.

- LacCer pool [Golgi apparatus] + UDP-N-acetylglucosamine [Golgi apparatus] + 0.00029869 prot_Q9BYG0 [extracellular] → H+ [Golgi apparatus] + lc3Cer [Golgi apparatus] + UDP [Golgi apparatus]. (No1), encoded by B3GNT5.
- lc3Cer [Golgi apparatus] + UDP-galactose [Golgi apparatus] + 5.4616e-08 prot_Q9Y2C3 [extracellular] → H+ [Golgi apparatus] + lc4Cer [Golgi apparatus] + UDP [Golgi apparatus]. (No1), encoded by B3GALT5.
- GDP-L-fucose + lc4Cer → pmet_HMR_8262 in the Golgi apparatus. (arm), encoded by FUT1 or FUT2.
- 2.6558e-08 prot_P19526 [extracellular] + pmet_HMR_8262 [Golgi apparatus] → GDP [Golgi apparatus] + H+ [Golgi apparatus] + type I H glycolipid [Golgi apparatus]. (No1), encoded by FUT1.
- type I H glycolipid + UDP-N-acetyl-D-galactosamine → H+ + type I A glycolipid + UDP in the Golgi apparatus. HMR_8263, encoded by ABO or ENSG00000281879.
- GDP-L-fucose + type I A glycolipid → pmet_HMR_8264 in the Golgi apparatus. (arm), encoded by FUT5 or FUT6 or FUT3.
- 3.4636e-05 prot_Q11128 [extracellular] + pmet_HMR_8264 [Golgi apparatus] → fucacgalfucgalacglcgalgluside heparan sulfate [Golgi apparatus] + GDP [Golgi apparatus] + H+ [Golgi apparatus]. (No1), encoded by FUT5.
- 3.4636e-05 prot_P51993 [extracellular] + pmet_HMR_8264 [Golgi apparatus] → fucacgalfucgalacglcgalgluside heparan sulfate [Golgi apparatus] + GDP [Golgi apparatus] + H+ [Golgi apparatus]. (No2), encoded by FUT6.
- 3.4636e-05 prot_P21217 [extracellular] + pmet_HMR_8264 [Golgi apparatus] → fucacgalfucgalacglcgalgluside heparan sulfate [Golgi apparatus] + GDP [Golgi apparatus] + H+ [Golgi apparatus]. (No3), encoded by FUT3.
- type I H glycolipid + UDP-galactose → H+ + type I B glycolipid + UDP in the Golgi apparatus. HMR_8267 (EC 2.4.1.40), encoded by ABO or ENSG00000281879.
- GDP-L-fucose + type I B glycolipid → pmet_HMR_8268 in the Golgi apparatus. (arm), encoded by FUT5 or FUT6 or FUT3.
- 3.4636e-05 prot_Q11128 [extracellular] + pmet_HMR_8268 [Golgi apparatus] → fucgalfucgalacglcgalgluside heparan sulfate [Golgi apparatus] + GDP [Golgi apparatus] + H+ [Golgi apparatus]. (No1), encoded by FUT5.
- 3.4636e-05 prot_P51993 [extracellular] + pmet_HMR_8268 [Golgi apparatus] → fucgalfucgalacglcgalgluside heparan sulfate [Golgi apparatus] + GDP [Golgi apparatus] + H+ [Golgi apparatus]. (No2), encoded by FUT6.
- 3.4636e-05 prot_P21217 [extracellular] + pmet_HMR_8268 [Golgi apparatus] → fucgalfucgalacglcgalgluside heparan sulfate [Golgi apparatus] + GDP [Golgi apparatus] + H+ [Golgi apparatus]. (No3), encoded by FUT3.
- GDP-L-fucose + type I H glycolipid → pmet_HMR_8271 in the Golgi apparatus. (arm), encoded by FUT5 or FUT6 or FUT3.
- 3.4636e-05 prot_Q11128 [extracellular] + pmet_HMR_8271 [Golgi apparatus] → GDP [Golgi apparatus] + glycolipid [Golgi apparatus]. (No1), encoded by FUT5.
- 3.4636e-05 prot_P51993 [extracellular] + pmet_HMR_8271 [Golgi apparatus] → GDP [Golgi apparatus] + glycolipid [Golgi apparatus]. (No2), encoded by FUT6.
- 3.4636e-05 prot_P21217 [extracellular] + pmet_HMR_8271 [Golgi apparatus] → GDP [Golgi apparatus] + glycolipid [Golgi apparatus]. (No3), encoded by FUT3.
- 0.039683 prot_Q10981 [extracellular] + pmet_HMR_8262 [Golgi apparatus] → GDP [Golgi apparatus] + H+ [Golgi apparatus] + type I H glycolipid [Golgi apparatus]. (No2), encoded by FUT2.
- GDP-L-fucose + lc4Cer → pmet_HMR_8274 in the Golgi apparatus. (arm), encoded by FUT5 or FUT6 or FUT3.
- 3.4636e-05 prot_Q11128 [extracellular] + pmet_HMR_8274 [Golgi apparatus] → GDP [Golgi apparatus] + glycolipid [Golgi apparatus] + H+ [Golgi apparatus]. (No1), encoded by FUT5.
- 3.4636e-05 prot_P51993 [extracellular] + pmet_HMR_8274 [Golgi apparatus] → GDP [Golgi apparatus] + glycolipid [Golgi apparatus] + H+ [Golgi apparatus]. (No2), encoded by FUT6.
- 3.4636e-05 prot_P21217 [extracellular] + pmet_HMR_8274 [Golgi apparatus] → GDP [Golgi apparatus] + glycolipid [Golgi apparatus] + H+ [Golgi apparatus]. (No3), encoded by FUT3.
- CMP-N-acetylneuraminate + lc4Cer → pmet_HMR_8318 in the Golgi apparatus. (arm), encoded by ST3GAL4 or ST3GAL3.
- 0.00047081 prot_Q11206 [extracellular] + pmet_HMR_8318 [Golgi apparatus] → acngalacglcgalgluside heparan sulfate [Golgi apparatus] + CMP [Golgi apparatus]. (No1), encoded by ST3GAL4.
- 8.6806e-06 prot_Q11203 [extracellular] + pmet_HMR_8318 [Golgi apparatus] → acngalacglcgalgluside heparan sulfate [Golgi apparatus] + CMP [Golgi apparatus]. (No2), encoded by ST3GAL3.
- lc3Cer [Golgi apparatus] + UDP-galactose [Golgi apparatus] + 0.0015694 prot_Q9Y2A9 [extracellular] → H+ [Golgi apparatus] + lactoneotetraosylceramide [Golgi apparatus] + UDP [Golgi apparatus]. (No1), encoded by B3GNT3.
- lactoneotetraosylceramide [Golgi apparatus] + UDP-N-acetylglucosamine [Golgi apparatus] + 0.0015694 prot_Q9NY97 [extracellular] → H+ [Golgi apparatus] + nLc5Cer [Golgi apparatus] + UDP [Golgi apparatus]. (No1), encoded by B3GNT2.
- nLc5Cer [Golgi apparatus] + UDP-galactose [Golgi apparatus] + 0.0015694 prot_Q9Y2A9 [extracellular] → nLc6Cer [cytosol] + UDP [Golgi apparatus]. (No1), encoded by B3GNT3.
- nLc5Cer [Golgi apparatus] + UDP-galactose [Golgi apparatus] + 0.0015694 prot_Q9Y2A9 [extracellular] → H+ [Golgi apparatus] + nLc6Cer [Golgi apparatus] + UDP [Golgi apparatus]. UDP-GlcNac:Betagal Beta-1, 3-N-Acetylglucosaminyltransferase 3, Golgi Apparatus (No1), encoded by B3GNT3.
- GDP-L-fucose + nLc6Cer → pmet_HMR_8291 in the Golgi apparatus. (arm), encoded by FUT1 or FUT2.
- 2.6558e-08 prot_P19526 [extracellular] + pmet_HMR_8291 [Golgi apparatus] → GDP [Golgi apparatus] + H+ [Golgi apparatus] + VI2Fuc-nLc6 [Golgi apparatus]. (No1), encoded by FUT1.
- UDP-N-acetyl-D-galactosamine + VI2Fuc-nLc6 → acgalfucgalacglcgal14acglcgalgluside heparan sulfate + UDP in the Golgi apparatus. HMR_8292 (EC 2.4.1.40), encoded by ABO or ENSG00000281879.
- acgalfucgalacglcgal14acglcgalgluside heparan sulfate [Golgi apparatus] + UDP-galactose [Golgi apparatus] + 0.0015694 prot_Q9Y2A9 [extracellular] → galacgalfucgalacglcgal14acglcgalgluside heparan sulfate [Golgi apparatus] + UDP [Golgi apparatus]. (No1), encoded by B3GNT3.
- galacgalfucgalacglcgal14acglcgalgluside heparan sulfate + GDP-L-fucose → pmet_HMR_8294 in the Golgi apparatus. (arm), encoded by FUT1 or FUT2.
- 2.6558e-08 prot_P19526 [extracellular] + pmet_HMR_8294 [Golgi apparatus] → fucgalacgalfucgalacglcgal14acglcgalgluside heparan sulfate [Golgi apparatus] + GDP [Golgi apparatus]. (No1), encoded by FUT1.
- 0.039683 prot_Q10981 [extracellular] + pmet_HMR_8294 [Golgi apparatus] → fucgalacgalfucgalacglcgal14acglcgalgluside heparan sulfate [Golgi apparatus] + GDP [Golgi apparatus]. (No2), encoded by FUT2.
- 0.039683 prot_Q10981 [extracellular] + pmet_HMR_8291 [Golgi apparatus] → GDP [Golgi apparatus] + H+ [Golgi apparatus] + VI2Fuc-nLc6 [Golgi apparatus]. (No2), encoded by FUT2.
- 2 GDP-L-fucose + nLc6Cer → pmet_HMR_8301 in the Golgi apparatus. (arm), encoded by FUT1 or FUT2.
- 2.6558e-08 prot_P19526 [extracellular] + pmet_HMR_8301 [Golgi apparatus] → fucfucgalacglcgalacglcgal14acglcgalgluside heparan sulfate [Golgi apparatus] + 2 GDP [Golgi apparatus]. (No1), encoded by FUT1.
- 0.079365 prot_Q10981 [extracellular] + pmet_HMR_8301 [Golgi apparatus] → fucfucgalacglcgalacglcgal14acglcgalgluside heparan sulfate [Golgi apparatus] + 2 GDP [Golgi apparatus]. (No2), encoded by FUT2.
- nLc6Cer [Golgi apparatus] + UDP-N-acetylglucosamine [Golgi apparatus] + 0.0015694 prot_Q9NY97 [extracellular] → H+ [Golgi apparatus] + nLc7Cer [Golgi apparatus] + UDP [Golgi apparatus]. (No1), encoded by B3GNT2.
- nLc7Cer [Golgi apparatus] + UDP-galactose [Golgi apparatus] + 0.0015694 prot_Q9Y2A9 [extracellular] → H+ [Golgi apparatus] + nLc8Cer [Golgi apparatus] + UDP [Golgi apparatus]. (No1), encoded by B3GNT3.
- nLc6Cer [Golgi apparatus] + UDP-N-acetylglucosamine [Golgi apparatus] + 0.003781 prot_Q8N0V5 [extracellular] → G00077 [Golgi apparatus] + H+ [Golgi apparatus] + UDP [Golgi apparatus]. (No1), encoded by GCNT2.
- G00077 [Golgi apparatus] + UDP-galactose [Golgi apparatus] + 0.0015694 prot_Q9Y2A9 [extracellular] → iso-nLc8Cer [cytosol] + UDP [Golgi apparatus]. (No1), encoded by B3GNT3.
- G00077 [Golgi apparatus] + UDP-galactose [Golgi apparatus] + 0.0015694 prot_Q9Y2A9 [extracellular] → H+ [Golgi apparatus] + UDP [Golgi apparatus] + I-Antigen [Golgi apparatus]. UDP-GlcNac:Betagal Beta-1, 3-N-Acetylglucosaminyltransferase 3, Golgi Apparatus (No1), encoded by B3GNT3.
- 2 GDP-L-fucose [Golgi apparatus] + I-Antigen [Golgi apparatus] + 2.6558e-08 prot_P19526 [extracellular] → fucfucgalacglcgalacglcgal14acglcgalgluside heparan sulfate [Golgi apparatus] + 2 GDP [Golgi apparatus] + 2 H+ [Golgi apparatus]. Galactoside 2-Alpha-L-Fucosyltransferase 1 (No1), encoded by FUT1.
- CMP-N-acetylneuraminate [Golgi apparatus] + nLc6Cer [Golgi apparatus] + 0.00047081 prot_Q9Y274 [extracellular] → CMP [Golgi apparatus] + H+ [Golgi apparatus] + VI3NeuAc-nLc6Cer [Golgi apparatus]. (No1), encoded by ST3GAL6.
- GDP-L-fucose + lactoneotetraosylceramide → pmet_HMR_8280 in the Golgi apparatus. (arm), encoded by FUT1 or FUT2.
- 2.6558e-08 prot_P19526 [extracellular] + pmet_HMR_8280 [Golgi apparatus] → GDP [Golgi apparatus] + H+ [Golgi apparatus] + type II H glycolipid [Golgi apparatus]. (No1), encoded by FUT1.
- type II H glycolipid + UDP-N-acetyl-D-galactosamine → acgalfuc12gal14acglcgalgluside heparan sulfate + H+ + UDP in the Golgi apparatus. HMR_8284 (EC 2.4.1.40), encoded by ABO or ENSG00000281879.
- acgalfuc12gal14acglcgalgluside heparan sulfate [Golgi apparatus] + UDP-galactose [Golgi apparatus] + 0.0015694 prot_Q9Y2A9 [extracellular] → galacgalfuc12gal14acglcgalgluside heparan sulfate [Golgi apparatus] + UDP [Golgi apparatus]. (No1), encoded by B3GNT3.
- galacgalfuc12gal14acglcgalgluside heparan sulfate + GDP-L-fucose → pmet_HMR_8286 in the Golgi apparatus. (arm), encoded by FUT1 or FUT2.
- 2.6558e-08 prot_P19526 [extracellular] + pmet_HMR_8286 [Golgi apparatus] → GDP [Golgi apparatus] + type III H glycolipid [Golgi apparatus]. (No1), encoded by FUT1.
- 0.039683 prot_Q10981 [extracellular] + pmet_HMR_8286 [Golgi apparatus] → GDP [Golgi apparatus] + type III H glycolipid [Golgi apparatus]. (No2), encoded by FUT2.
- 0.039683 prot_Q10981 [extracellular] + pmet_HMR_8280 [Golgi apparatus] → GDP [Golgi apparatus] + H+ [Golgi apparatus] + type II H glycolipid [Golgi apparatus]. (No2), encoded by FUT2.
- CMP-N-acetylneuraminate [Golgi apparatus] + lactoneotetraosylceramide [Golgi apparatus] + 0.00047081 prot_Q9Y274 [extracellular] → CMP [Golgi apparatus] + H+ [Golgi apparatus] + sialyl-3-paragloboside [Golgi apparatus]. (No1), encoded by ST3GAL6.